Pathway: Metabolic pathways - Acidovorax sp. RAC01 (part 2 of 8)
KEGG pathway acra01100
Organism: Acidovorax sp. RAC01 (Prokaryotes > Bacteria > Betaproteobacteria > Acidovorax)
Projected from a reference pathway through KEGG orthologs, so not all of it need apply to this organism.

## Valine/isoleucine biosynthesis, pyruvate => valine / 2-oxobutanoate => isoleucine (module M00019, complete in this genome)
2) (S)-2-Acetolactate <=> 3-Hydroxy-3-methyl-2-oxobutanoic acid (R05071, EC 1.1.1.86). Catalysed by ketol-acid reductoisomerase: ilvC (BSY15_2985).
3) 3-Hydroxy-3-methyl-2-oxobutanoic acid => (R)-2,3-Dihydroxy-3-methylbutanoate. (R)-2,3-Dihydroxy-3-methylbutanoate + NADP+ <=> 3-Hydroxy-3-methyl-2-oxobutanoic acid + NADPH + H+ (R04440, EC 1.1.1.86). Catalysed by ketol-acid reductoisomerase: ilvC.
Alternative to steps 2-3: (S)-2-Acetolactate => (R)-2,3-Dihydroxy-3-methylbutanoate. (R)-2,3-Dihydroxy-3-methylbutanoate + NADP+ <=> (S)-2-Acetolactate + NADPH + H+ (R04439, EC 1.1.1.86). Catalysed by ketol-acid reductoisomerase: ilvC.
4) (R)-2,3-Dihydroxy-3-methylbutanoate <=> 3-Methyl-2-oxobutanoic acid. (R)-2,3-Dihydroxy-3-methylbutanoate <=> 3-Methyl-2-oxobutanoic acid + H2O (R04441, EC 4.2.1.9). Catalysed by dihydroxy-acid dehydratase: ilvD (BSY15_44).
5) 3-Methyl-2-oxobutanoic acid <=> L-Valine. L-Valine + 2-Oxoglutarate <=> 3-Methyl-2-oxobutanoic acid + L-Glutamate (R01214, EC 2.6.1.42). Catalysed by branched-chain amino acid aminotransferase: ilvE (BSY15_1693).
6) New starting compound: 2-Oxobutanoate <=> (S)-2-Aceto-2-hydroxybutanoate. Pyruvate + 2-Oxobutanoate <=> (S)-2-Aceto-2-hydroxybutanoate + CO2 (R08648, EC 2.2.1.6). Catalysed by acetolactate synthase I/II/III large subunit: BSY15_2579, ilvB; acetolactate synthase I/III small subunit: ilvN.
7) (S)-2-Aceto-2-hydroxybutanoate <=> (R)-3-Hydroxy-3-methyl-2-oxopentanoate (R05069, EC 1.1.1.86). Catalysed by ketol-acid reductoisomerase: ilvC.
8) (R)-3-Hydroxy-3-methyl-2-oxopentanoate => (R)-2,3-Dihydroxy-3-methylpentanoate. (R)-2,3-Dihydroxy-3-methylpentanoate + NADP+ <=> (R)-3-Hydroxy-3-methyl-2-oxopentanoate + NADPH + H+ (R05068, EC 1.1.1.86). Catalysed by ketol-acid reductoisomerase: ilvC.
9) (R)-2,3-Dihydroxy-3-methylpentanoate <=> (S)-3-Methyl-2-oxopentanoic acid. (R)-2,3-Dihydroxy-3-methylpentanoate <=> (S)-3-Methyl-2-oxopentanoic acid + H2O (R05070, EC 4.2.1.9). Catalysed by dihydroxy-acid dehydratase: ilvD.
10) (S)-3-Methyl-2-oxopentanoic acid <=> L-Isoleucine. L-Isoleucine + 2-Oxoglutarate <=> (S)-3-Methyl-2-oxopentanoic acid + L-Glutamate (R02199, EC 2.6.1.42). Catalysed by branched-chain amino acid aminotransferase: ilvE.

## Heme biosynthesis, plants and bacteria, glutamate => heme (module M00121, complete in this genome)
1) L-Glutamate <=> L-Glutamyl-tRNA(Glu). tRNA(Glu) + L-Glutamate + ATP <=> L-Glutamyl-tRNA(Glu) + Diphosphate + AMP (R05578, EC 6.1.1.17). Catalysed by glutamyl-tRNA synthetase: gltX (BSY15_3919).
2) L-Glutamyl-tRNA(Glu) <=> (S)-4-Amino-5-oxopentanoate. L-Glutamyl-tRNA(Glu) + NADPH + H+ <=> (S)-4-Amino-5-oxopentanoate + tRNA(Glu) + NADP+ (R04109, EC 1.2.1.70). Catalysed by glutamyl-tRNA reductase: hemA (BSY15_676).
3) (S)-4-Amino-5-oxopentanoate <=> 5-Aminolevulinate. 5-Aminolevulinate <=> (S)-4-Amino-5-oxopentanoate (R02272, EC 5.4.3.8). Catalysed by glutamate-1-semialdehyde 2,1-aminomutase: hemL (BSY15_2301).
4) 5-Aminolevulinate <=> Porphobilinogen. 2 5-Aminolevulinate <=> Porphobilinogen + 2 H2O (R00036, EC 4.2.1.24). Catalysed by porphobilinogen synthase: BSY15_1748.
5) Porphobilinogen <=> Hydroxymethylbilane. 4 Porphobilinogen + H2O <=> Hydroxymethylbilane + 4 Ammonia (R00084, EC 2.5.1.61). Catalysed by hydroxymethylbilane synthase: hemC (BSY15_411).
6) Hydroxymethylbilane <=> Uroporphyrinogen III. Hydroxymethylbilane <=> Uroporphyrinogen III + H2O (R03165, EC 4.2.1.75). Catalysed by uroporphyrinogen-III synthase: BSY15_412.
7) Uroporphyrinogen III <=> Coproporphyrinogen III. Uroporphyrinogen III <=> Coproporphyrinogen III + 4 CO2 (R03197, EC 4.1.1.37). Catalysed by uroporphyrinogen decarboxylase: hemE (BSY15_964).
8) Coproporphyrinogen III <=> Protoporphyrinogen IX. Coproporphyrinogen III + Oxygen <=> Protoporphyrinogen IX + 2 CO2 + 2 H2O (R03220, EC 1.3.3.3). Catalysed by coproporphyrinogen III oxidase: BSY15_3355. Alternatively: Coproporphyrinogen III + 2 S-Adenosyl-L-methionine <=> Protoporphyrinogen IX + 2 CO2 + 2 L-Methionine + 2 5'-Deoxyadenosine (R06895, EC 1.3.98.3). Catalysed by oxygen-independent coproporphyrinogen III oxidase: hemN (BSY15_25).
9) Protoporphyrinogen IX <=> Protoporphyrin. Protoporphyrinogen IX + 3 Acceptor <=> Protoporphyrin + 3 Reduced acceptor (R12605, EC 1.3.99.-). Catalysed by protoporphyrinogen IX oxidase: BSY15_1749.
10) Protoporphyrin <=> Heme. Protoporphyrin + Fe2+ <=> Heme + 2 H+ (R00310, EC 4.98.1.1). Catalysed by protoporphyrin/coproporphyrin ferrochelatase: hemH (BSY15_78).

## Histidine biosynthesis, PRPP => histidine (module M00026, complete in this genome)
1) 5-Phospho-alpha-D-ribose 1-diphosphate <=> 1-(5-Phospho-D-ribosyl)-ATP. 1-(5-Phospho-D-ribosyl)-ATP + Diphosphate <=> ATP + 5-Phospho-alpha-D-ribose 1-diphosphate (R01071, EC 2.4.2.17). Catalysed by ATP phosphoribosyltransferase: hisG (BSY15_741); ATP phosphoribosyltransferase regulatory subunit: BSY15_2827.
2) 1-(5-Phospho-D-ribosyl)-ATP <=> Phosphoribosyl-AMP. 1-(5-Phospho-D-ribosyl)-ATP + H2O <=> Phosphoribosyl-AMP + Diphosphate (R04035, EC 3.6.1.31). Catalysed by phosphoribosyl-ATP pyrophosphohydrolase: hisE (BSY15_720).
3) Phosphoribosyl-AMP <=> 5-(5-Phospho-D-ribosylaminoformimino)-1-(5-phosphoribosyl)-imidazole-4-carboxamide. Phosphoribosyl-AMP + H2O <=> 5-(5-Phospho-D-ribosylaminoformimino)-1-(5-phosphoribosyl)-imidazole-4-carboxamide (R04037, EC 3.5.4.19). Catalysed by phosphoribosyl-AMP cyclohydrolase: BSY15_721.
4) 5-(5-Phospho-D-ribosylaminoformimino)-1-(5-phosphoribosyl)-imidazole-4-carboxamide <=> N-(5'-Phospho-D-1'-ribulosylformimino)-5-amino-1-(5''-phospho-D-ribosyl)-4-imidazolecarboxamide (R04640, EC 5.3.1.16). Catalysed by phosphoribosylformimino-5-aminoimidazole carboxamide ribotide isomerase: hisA (BSY15_732).
5) N-(5'-Phospho-D-1'-ribulosylformimino)-5-amino-1-(5''-phospho-D-ribosyl)-4-imidazolecarboxamide <=> D-erythro-1-(Imidazol-4-yl)glycerol 3-phosphate. N-(5'-Phospho-D-1'-ribulosylformimino)-5-amino-1-(5''-phospho-D-ribosyl)-4-imidazolecarboxamide + L-Glutamine <=> D-erythro-1-(Imidazol-4-yl)glycerol 3-phosphate + 1-(5'-Phosphoribosyl)-5-amino-4-imidazolecarboxamide + L-Glutamate (R04558, EC 4.3.2.10). Catalysed by imidazole glycerol-phosphate synthase subunit HisF: hisF (BSY15_722); imidazole glycerol-phosphate synthase subunit HisH: hisH (BSY15_733).
6) D-erythro-1-(Imidazol-4-yl)glycerol 3-phosphate <=> 3-(Imidazol-4-yl)-2-oxopropyl phosphate. D-erythro-1-(Imidazol-4-yl)glycerol 3-phosphate <=> 3-(Imidazol-4-yl)-2-oxopropyl phosphate + H2O (R03457, EC 4.2.1.19). Catalysed by imidazoleglycerol-phosphate dehydratase: BSY15_734.
7) 3-(Imidazol-4-yl)-2-oxopropyl phosphate <=> L-Histidinol phosphate. L-Histidinol phosphate + 2-Oxoglutarate <=> 3-(Imidazol-4-yl)-2-oxopropyl phosphate + L-Glutamate (R03243, EC 2.6.1.9). Catalysed by histidinol-phosphate aminotransferase: BSY15_10, hisC (BSY15_735).
8) L-Histidinol phosphate <=> L-Histidinol. L-Histidinol phosphate + H2O <=> L-Histidinol + Orthophosphate (R03013, EC 3.1.3.15). Catalysed by histidinol-phosphatase: BSY15_2467.
9) L-Histidinol <=> L-Histidinal. L-Histidinol + NAD+ <=> L-Histidinal + NADH + H+ (R03012, EC 1.1.1.23). Catalysed by histidinol dehydrogenase: hisD (BSY15_739).
10) L-Histidinal <=> L-Histidine. L-Histidinal + H2O + NAD+ <=> L-Histidine + NADH + H+ (R01163, EC 1.1.1.23). Catalysed by histidinol dehydrogenase: hisD.

## Glycolysis (Embden-Meyerhof pathway), glucose => pyruvate (module M00001, complete in this genome)
1) alpha-D-Glucose <=> alpha-D-Glucose 6-phosphate. ATP + alpha-D-Glucose <=> ADP + alpha-D-Glucose 6-phosphate (R01786, EC 2.7.1.2). Catalysed by glucokinase: glk (BSY15_795).
2) alpha-D-Glucose 6-phosphate <=> D-Fructose 6-phosphate (R13199, EC 5.3.1.9). Catalysed by glucose-6-phosphate isomerase: BSY15_790.
3) D-Fructose 6-phosphate <=> D-Fructose 1,6-bisphosphate. ATP + D-Fructose 6-phosphate <=> ADP + D-Fructose 1,6-bisphosphate (R00756, EC 2.7.1.11). Catalysed by 6-phosphofructokinase 2: BSY15_1061.
4) D-Fructose 1,6-bisphosphate <=> Glycerone phosphate + D-Glyceraldehyde 3-phosphate (R01068, EC 4.1.2.13). Catalysed by fructose-bisphosphate aldolase, class II: fba (BSY15_1180).
5) Glycerone phosphate <=> D-Glyceraldehyde 3-phosphate. D-Glyceraldehyde 3-phosphate <=> Glycerone phosphate (R01015, EC 5.3.1.1). Catalysed by triosephosphate isomerase (TIM): tpiA (BSY15_2687).
6) D-Glyceraldehyde 3-phosphate <=> 3-Phospho-D-glyceroyl phosphate. D-Glyceraldehyde 3-phosphate + Orthophosphate + NAD+ <=> 3-Phospho-D-glyceroyl phosphate + NADH + H+ (R01061, EC 1.2.1.12). Catalysed by glyceraldehyde 3-phosphate dehydrogenase (phosphorylating): gap (BSY15_1190).
7) 3-Phospho-D-glyceroyl phosphate <=> 3-Phospho-D-glycerate. ATP + 3-Phospho-D-glycerate <=> ADP + 3-Phospho-D-glyceroyl phosphate (R01512, EC 2.7.2.3). Catalysed by phosphoglycerate kinase: BSY15_1417.
8) 3-Phospho-D-glycerate <=> 2-Phospho-D-glycerate. 2-Phospho-D-glycerate <=> 3-Phospho-D-glycerate (R01518, EC 5.4.2.11). Catalysed by 2,3-bisphosphoglycerate-dependent phosphoglycerate mutase: BSY15_2383; 2,3-bisphosphoglycerate-dependent phosphoglycerate mutase: BSY15_1983, BSY15_643.
9) 2-Phospho-D-glycerate <=> Phosphoenolpyruvate. 2-Phospho-D-glycerate <=> Phosphoenolpyruvate + H2O (R00658, EC 4.2.1.11). Catalysed by enolase 1/2/3: eno (BSY15_2746).
10) Phosphoenolpyruvate <=> Pyruvate. ATP + Pyruvate <=> ADP + Phosphoenolpyruvate (R00200, EC 2.7.1.40). Catalysed by pyruvate kinase: pyk (BSY15_1184).

## Lysine biosynthesis, succinyl-DAP pathway, aspartate => lysine (module M00016, complete in this genome)
1) L-Aspartate <=> 4-Phospho-L-aspartate. ATP + L-Aspartate <=> ADP + 4-Phospho-L-aspartate (R00480, EC 2.7.2.4). Catalysed by aspartate kinase: BSY15_3633.
2) 4-Phospho-L-aspartate <=> L-Aspartate 4-semialdehyde. L-Aspartate 4-semialdehyde + Orthophosphate + NADP+ <=> 4-Phospho-L-aspartate + NADPH + H+ (R02291, EC 1.2.1.11). Catalysed by aspartate-semialdehyde dehydrogenase: asd (BSY15_2632).
3) L-Aspartate 4-semialdehyde <=> (2S,4S)-4-Hydroxy-2,3,4,5-tetrahydrodipicolinate. L-Aspartate 4-semialdehyde + Pyruvate <=> (2S,4S)-4-Hydroxy-2,3,4,5-tetrahydrodipicolinate + H2O (R10147, EC 4.3.3.7). Catalysed by 4-hydroxy-tetrahydrodipicolinate synthase: dapA (BSY15_2661), dapA (BSY15_2759).
4) (2S,4S)-4-Hydroxy-2,3,4,5-tetrahydrodipicolinate <=> 2,3,4,5-Tetrahydrodipicolinate. 2,3,4,5-Tetrahydrodipicolinate + NAD+ + H2O <=> (2S,4S)-4-Hydroxy-2,3,4,5-tetrahydrodipicolinate + NADH + H+ (R04198, EC 1.17.1.8). Catalysed by 4-hydroxy-tetrahydrodipicolinate reductase: dapB (BSY15_1153). Alternatively: 2,3,4,5-Tetrahydrodipicolinate + NADP+ + H2O <=> (2S,4S)-4-Hydroxy-2,3,4,5-tetrahydrodipicolinate + NADPH + H+ (R04199, EC 1.17.1.8). Catalysed by 4-hydroxy-tetrahydrodipicolinate reductase: dapB.
5) 2,3,4,5-Tetrahydrodipicolinate <=> N-Succinyl-2-L-amino-6-oxoheptanedioate. Succinyl-CoA + 2,3,4,5-Tetrahydrodipicolinate + H2O <=> CoA + N-Succinyl-2-L-amino-6-oxoheptanedioate (R04365, EC 2.3.1.117). Catalysed by 2,3,4,5-tetrahydropyridine-2,6-dicarboxylate N-succinyltransferase: dapD (BSY15_3423).
6) N-Succinyl-2-L-amino-6-oxoheptanedioate <=> N-Succinyl-LL-2,6-diaminoheptanedioate. N-Succinyl-LL-2,6-diaminoheptanedioate + 2-Oxoglutarate <=> N-Succinyl-2-L-amino-6-oxoheptanedioate + L-Glutamate (R04475, EC 2.6.1.17). Catalysed by acetylornithine/N-succinyldiaminopimelate aminotransferase: argD (BSY15_470); N-succinyldiaminopimelate aminotransferase: dapC (BSY15_3424).
7) N-Succinyl-LL-2,6-diaminoheptanedioate <=> LL-2,6-Diaminoheptanedioate. N-Succinyl-LL-2,6-diaminoheptanedioate + H2O <=> Succinate + LL-2,6-Diaminoheptanedioate (R02734, EC 3.5.1.18). Catalysed by succinyl-diaminopimelate desuccinylase: dapE (BSY15_3421).
8) LL-2,6-Diaminoheptanedioate <=> meso-2,6-Diaminoheptanedioate (R02735, EC 5.1.1.7). Catalysed by diaminopimelate epimerase: dapF (BSY15_2131).
9) meso-2,6-Diaminoheptanedioate <=> L-Lysine. meso-2,6-Diaminoheptanedioate <=> L-Lysine + CO2 (R00451, EC 4.1.1.20). Catalysed by diaminopimelate decarboxylase: lysA (BSY15_2378).

## Cobalamin biosynthesis, cobyrinate a,c-diamide => cobalamin (module M00122, complete in this genome)
1) Cob(II)yrinate a,c diamide <=> Adenosyl cobyrinate a,c diamide. 2 ATP + 2 Cob(II)yrinate a,c diamide + [Reduced NADPH---hemoprotein reductase] <=> 2 Triphosphate + 2 Adenosyl cobyrinate a,c diamide + [Oxidized NADPH---hemoprotein reductase] (R12184, EC 2.5.1.17). Catalysed by cob(I)alamin adenosyltransferase: BSY15_1565; cob(I)alamin adenosyltransferase: cobO (BSY15_12).
2) Adenosyl cobyrinate a,c diamide <=> Adenosyl cobyrinate hexaamide. Adenosyl cobyrinate a,c diamide + 4 L-Glutamine + 4 ATP + 4 H2O <=> Adenosyl cobyrinate hexaamide + 4 L-Glutamate + 4 Orthophosphate + 4 ADP (R05225, EC 6.3.5.10). Catalysed by adenosylcobyric acid synthase: cobQ (BSY15_6).
3) Adenosyl cobyrinate hexaamide <=> Adenosyl cobinamide. ATP + Adenosyl cobyrinate hexaamide + (R)-1-Aminopropan-2-ol <=> ADP + Orthophosphate + Adenosyl cobinamide (R07302, EC 6.3.1.10). Catalysed by adenosylcobinamide-phosphate synthase: cobD (BSY15_11), BSY15_2527.
4) Adenosyl cobinamide <=> Adenosyl cobinamide phosphate. Adenosyl cobinamide + ATP <=> Adenosyl cobinamide phosphate + ADP (R05221, EC 2.7.1.156). Catalysed by adenosylcobinamide kinase / adenosylcobinamide-phosphate guanylyltransferase: BSY15_16. Alternatively: Adenosyl cobinamide + GTP <=> Adenosyl cobinamide phosphate + GDP (R06558, EC 2.7.1.156). Catalysed by adenosylcobinamide kinase / adenosylcobinamide-phosphate guanylyltransferase: BSY15_16.
Alternative to steps 3-4: Adenosyl cobyrinate hexaamide <=> Adenosyl cobinamide phosphate. Adenosyl cobyrinate hexaamide + D-1-Aminopropan-2-ol O-phosphate + ATP <=> Adenosyl cobinamide phosphate + ADP + Orthophosphate (R06529, EC 6.3.1.10). Catalysed by adenosylcobinamide-phosphate synthase: cobD, BSY15_2527.
5) Adenosyl cobinamide phosphate <=> Adenosine-GDP-cobinamide. Adenosyl cobinamide phosphate + GTP <=> Adenosine-GDP-cobinamide + Diphosphate (R05222, EC 2.7.7.62). Catalysed by adenosylcobinamide kinase / adenosylcobinamide-phosphate guanylyltransferase: BSY15_16.
6) New starting compound: Dimethylbenzimidazole <=> N1-(5-Phospho-alpha-D-ribosyl)-5,6-dimethylbenzimidazole. Nicotinate D-ribonucleotide + Dimethylbenzimidazole <=> Nicotinate + N1-(5-Phospho-alpha-D-ribosyl)-5,6-dimethylbenzimidazole + H+ (R04148, EC 2.4.2.21). Catalysed by nicotinate-nucleotide--dimethylbenzimidazole phosphoribosyltransferase: cobT (BSY15_3).
7) N1-(5-Phospho-alpha-D-ribosyl)-5,6-dimethylbenzimidazole <=> alpha-Ribazole. N1-(5-Phospho-alpha-D-ribosyl)-5,6-dimethylbenzimidazole + H2O <=> alpha-Ribazole + Orthophosphate (R04594, EC 3.1.3.73). Catalysed by alpha-ribazole phosphatase: BSY15_2177.
8) Adenosine-GDP-cobinamide + alpha-Ribazole <=> Cobamide coenzyme. Cobamide coenzyme + GMP <=> Adenosine-GDP-cobinamide + alpha-Ribazole (R05223, EC 2.7.8.26). Catalysed by adenosylcobinamide-GDP ribazoletransferase: BSY15_2178.

## Gluconeogenesis, oxaloacetate => fructose-6P (module M00003, complete in this genome)
1) Oxaloacetate <=> Phosphoenolpyruvate. GTP + Oxaloacetate <=> GDP + Phosphoenolpyruvate + CO2 (R00431, EC 4.1.1.32). Catalysed by phosphoenolpyruvate carboxykinase (GTP): BSY15_1609. Alternatively: ITP + Oxaloacetate <=> IDP + Phosphoenolpyruvate + CO2 (R00726, EC 4.1.1.32). Catalysed by phosphoenolpyruvate carboxykinase (GTP): BSY15_1609.
2) Phosphoenolpyruvate <=> 2-Phospho-D-glycerate. Reaction R00658 (eno), as in step 9 of module M00001.
3) 2-Phospho-D-glycerate <=> 3-Phospho-D-glycerate. Reaction R01518 (BSY15_2383, BSY15_1983, BSY15_643), as in step 8 of module M00001.
4) 3-Phospho-D-glycerate <=> 3-Phospho-D-glyceroyl phosphate. Reaction R01512 (BSY15_1417), as in step 7 of module M00001.
5) 3-Phospho-D-glyceroyl phosphate <=> D-Glyceraldehyde 3-phosphate. Reaction R01061 (gap), as in step 6 of module M00001.
6) D-Glyceraldehyde 3-phosphate <=> Glycerone phosphate. Reaction R01015 (tpiA), as in step 5 of module M00001.
7) Glycerone phosphate + D-Glyceraldehyde 3-phosphate <=> D-Fructose 1,6-bisphosphate. Reaction R01068 (fba), as in step 4 of module M00001.
8) D-Fructose 1,6-bisphosphate <=> D-Fructose 6-phosphate. D-Fructose 1,6-bisphosphate + H2O <=> D-Fructose 6-phosphate + Orthophosphate (R00762, EC 3.1.3.11). Catalysed by fructose-1,6-bisphosphatase I: BSY15_3944.

## Deoxyribonucleotide biosynthesis, ADP/GDP/CDP/UDP => dATP/dGTP/dCTP/dUTP (module M00053, complete in this genome)
1) ADP <=> dADP. dADP + Thioredoxin disulfide + H2O <=> Thioredoxin + ADP (R02017, EC 1.17.4.1). Catalysed by ribonucleoside-diphosphate reductase alpha chain: BSY15_1856, BSY15_2271; ribonucleoside-diphosphate reductase beta chain: BSY15_2270.
2) dADP <=> dATP. ATP + dADP <=> ADP + dATP (R01137, EC 2.7.4.6). Catalysed by nucleoside-diphosphate kinase: BSY15_2813.
3) New starting compound: GDP <=> dGDP. dGDP + Thioredoxin disulfide + H2O <=> GDP + Thioredoxin (R02019, EC 1.17.4.1). Catalysed by ribonucleoside-diphosphate reductase alpha chain: BSY15_1856, BSY15_2271; ribonucleoside-diphosphate reductase beta chain: BSY15_2270.
4) dGDP <=> dGTP. ATP + dGDP <=> ADP + dGTP (R01857, EC 2.7.4.6). Catalysed by nucleoside-diphosphate kinase: BSY15_2813.
5) New starting compound: CDP <=> dCDP. dCDP + Thioredoxin disulfide + H2O <=> Thioredoxin + CDP (R02024, EC 1.17.4.1). Catalysed by ribonucleoside-diphosphate reductase alpha chain: BSY15_1856, BSY15_2271; ribonucleoside-diphosphate reductase beta chain: BSY15_2270.
6) dCDP <=> dCTP. ATP + dCDP <=> ADP + dCTP (R02326, EC 2.7.4.6). Catalysed by nucleoside-diphosphate kinase: BSY15_2813.
7) New starting compound: UDP <=> dUDP. dUDP + Thioredoxin disulfide + H2O <=> Thioredoxin + UDP (R02018, EC 1.17.4.1). Catalysed by ribonucleoside-diphosphate reductase alpha chain: BSY15_1856, BSY15_2271; ribonucleoside-diphosphate reductase beta chain: BSY15_2270.
8) dUDP <=> dUTP. ATP + dUDP <=> ADP + dUTP (R02331, EC 2.7.4.6). Catalysed by nucleoside-diphosphate kinase: BSY15_2813.

## Benzoate degradation, benzoate => catechol / methylbenzoate => methylcatechol (module M00551, complete in this genome)
1) Benzoate <=> (1R,6S)-1,6-Dihydroxycyclohexa-2,4-diene-1-carboxylate. Benzoate + NADH + H+ + Oxygen <=> (1R,6S)-1,6-Dihydroxycyclohexa-2,4-diene-1-carboxylate + NAD+ (R05621, EC 1.14.12.10). Catalysed by benzoate/toluate 1,2-dioxygenase subunit alpha: BSY15_1219; benzoate/toluate 1,2-dioxygenase subunit beta: benB (BSY15_1218); benzoate/toluate 1,2-dioxygenase reductase component: BSY15_1217.
2) (1R,6S)-1,6-Dihydroxycyclohexa-2,4-diene-1-carboxylate <=> Catechol. (1R,6S)-1,6-Dihydroxycyclohexa-2,4-diene-1-carboxylate + NAD+ <=> Catechol + NADH + CO2 + H+ (R00813, EC 1.3.1.25). Catalysed by dihydroxycyclohexadiene carboxylate dehydrogenase: BSY15_1216.
3) New starting compound: Toluate <=> cis-1,2-Dihydroxy-4-methylcyclohexa-3,5-diene-1-carboxylate. Toluate + Oxygen + NADH + H+ <=> cis-1,2-Dihydroxy-4-methylcyclohexa-3,5-diene-1-carboxylate + NAD+ (R05290, EC 1.14.12.-). Catalysed by benzoate/toluate 1,2-dioxygenase subunit alpha: BSY15_1219; benzoate/toluate 1,2-dioxygenase subunit beta: benB; benzoate/toluate 1,2-dioxygenase reductase component: BSY15_1217.
4) cis-1,2-Dihydroxy-4-methylcyclohexa-3,5-diene-1-carboxylate <=> 4-Methylcatechol. cis-1,2-Dihydroxy-4-methylcyclohexa-3,5-diene-1-carboxylate + NAD+ <=> 4-Methylcatechol + CO2 + NADH + H+ (R05292, EC 1.3.1.67). Catalysed by dihydroxycyclohexadiene carboxylate dehydrogenase: BSY15_1216.
5) New starting compound: o-Toluate <=> 1,2-Dihydroxy-6-methylcyclohexa-3,5-dienecarboxylate. o-Toluate + Oxygen + NADH + H+ <=> 1,2-Dihydroxy-6-methylcyclohexa-3,5-dienecarboxylate + NAD+ (R05428, EC 1.14.12.-). Catalysed by benzoate/toluate 1,2-dioxygenase subunit alpha: BSY15_1219; benzoate/toluate 1,2-dioxygenase subunit beta: benB; benzoate/toluate 1,2-dioxygenase reductase component: BSY15_1217.
6) 1,2-Dihydroxy-6-methylcyclohexa-3,5-dienecarboxylate <=> 2,3-Dihydroxytoluene. 1,2-Dihydroxy-6-methylcyclohexa-3,5-dienecarboxylate + NAD+ <=> 2,3-Dihydroxytoluene + NADH + CO2 + H+ (R05314, EC 1.3.1.68). Catalysed by dihydroxycyclohexadiene carboxylate dehydrogenase: BSY15_1216.
7) New starting compound: m-Methylbenzoate <=> 1,6-Dihydroxy-5-methylcyclohexa-2,4-dienecarboxylate. m-Methylbenzoate + NADH + Oxygen + H+ <=> 1,6-Dihydroxy-5-methylcyclohexa-2,4-dienecarboxylate + NAD+ (R05665, EC 1.14.12.-). Catalysed by benzoate/toluate 1,2-dioxygenase subunit alpha: BSY15_1219; benzoate/toluate 1,2-dioxygenase subunit beta: benB; benzoate/toluate 1,2-dioxygenase reductase component: BSY15_1217.
8) 1,6-Dihydroxy-5-methylcyclohexa-2,4-dienecarboxylate <=> 2,3-Dihydroxytoluene. 1,6-Dihydroxy-5-methylcyclohexa-2,4-dienecarboxylate + NAD+ <=> 2,3-Dihydroxytoluene + CO2 + NADH + H+ (R05309, EC 1.3.1.-). Catalysed by dihydroxycyclohexadiene carboxylate dehydrogenase: BSY15_1216.

## PreQ1 biosynthesis, GTP => 7-Aminomethyl-7-deazaguanine (module M00988, complete in this genome)
1) GTP <=> Formamidopyrimidine nucleoside triphosphate. Reaction R00428 (BSY15_649), as in step 1 of module M00126.
2) Formamidopyrimidine nucleoside triphosphate <=> 2,5-Diaminopyrimidine nucleoside triphosphate. Reaction R05046 (BSY15_649), as in step 2 of module M00126.
3) 2,5-Diaminopyrimidine nucleoside triphosphate <=> 2,5-Diamino-6-(5'-triphosphoryl-3',4'-trihydroxy-2'-oxopentyl)-amino-4-oxopyrimidine. Reaction R05048 (BSY15_649), as in step 3 of module M00126.
4) 2,5-Diamino-6-(5'-triphosphoryl-3',4'-trihydroxy-2'-oxopentyl)-amino-4-oxopyrimidine <=> 7,8-Dihydroneopterin 3'-triphosphate. Reaction R04639 (BSY15_649), as in step 4 of module M00126.
5) 7,8-Dihydroneopterin 3'-triphosphate <=> 6-Carboxy-5,6,7,8-tetrahydropterin. 7,8-Dihydroneopterin 3'-triphosphate + H2O <=> 6-Carboxy-5,6,7,8-tetrahydropterin + Acetaldehyde + Triphosphate (R09959, EC 4.1.2.50). Catalysed by 6-pyruvoyltetrahydropterin/6-carboxytetrahydropterin synthase: BSY15_2404.
6) 6-Carboxy-5,6,7,8-tetrahydropterin <=> 7-Carboxy-7-carbaguanine. 6-Carboxy-5,6,7,8-tetrahydropterin <=> 7-Carboxy-7-carbaguanine + Ammonia (R10002, EC 4.3.99.3). Catalysed by 7-carboxy-7-deazaguanine synthase: BSY15_2405.
7) 7-Carboxy-7-carbaguanine <=> 7-Cyano-7-carbaguanine. 2 ATP + Ammonia + 7-Carboxy-7-carbaguanine <=> 2 AMP + 2 Diphosphate + 7-Cyano-7-carbaguanine (R09978, EC 6.3.4.20). Catalysed by 7-cyano-7-deazaguanine synthase: queC (BSY15_1610).
8) 7-Cyano-7-carbaguanine <=> 7-Aminomethyl-7-carbaguanine. 7-Aminomethyl-7-carbaguanine + 2 NADP+ <=> 7-Cyano-7-carbaguanine + 2 NADPH + 2 H+ (R07605, EC 1.7.1.13). Catalysed by 7-cyano-7-deazaguanine reductase: queF (BSY15_2582).

## Shikimate pathway, phosphoenolpyruvate + erythrose-4P => chorismate (module M00022, complete in this genome)
1) Phosphoenolpyruvate + D-Erythrose 4-phosphate <=> 2-Dehydro-3-deoxy-D-arabino-heptonate 7-phosphate. Phosphoenolpyruvate + D-Erythrose 4-phosphate + H2O <=> 2-Dehydro-3-deoxy-D-arabino-heptonate 7-phosphate + Orthophosphate (R01826, EC 2.5.1.54). Catalysed by 3-deoxy-7-phosphoheptulonate synthase: BSY15_1488, BSY15_2259.
2) 2-Dehydro-3-deoxy-D-arabino-heptonate 7-phosphate <=> 3-Dehydroquinate. 2-Dehydro-3-deoxy-D-arabino-heptonate 7-phosphate <=> 3-Dehydroquinate + Orthophosphate (R03083, EC 4.2.3.4). Catalysed by 3-dehydroquinate synthase: aroB (BSY15_758).
3) 3-Dehydroquinate <=> 3-Dehydroshikimate. 3-Dehydroquinate <=> 3-Dehydroshikimate + H2O (R03084, EC 4.2.1.10). Catalysed by 3-dehydroquinate dehydratase II: aroQ (BSY15_186).
4) 3-Dehydroshikimate <=> Shikimate. Shikimate + NADP+ <=> 3-Dehydroshikimate + NADPH + H+ (R02413, EC 1.1.1.25). Catalysed by shikimate dehydrogenase: aroE (BSY15_2250).
5) Shikimate <=> Shikimate 3-phosphate. ATP + Shikimate <=> ADP + Shikimate 3-phosphate (R02412, EC 2.7.1.71). Catalysed by shikimate kinase: BSY15_1635.
6) Shikimate 3-phosphate <=> 5-O-(1-Carboxyvinyl)-3-phosphoshikimate. Phosphoenolpyruvate + Shikimate 3-phosphate <=> Orthophosphate + 5-O-(1-Carboxyvinyl)-3-phosphoshikimate (R03460, EC 2.5.1.19). Catalysed by 3-phosphoshikimate 1-carboxyvinyltransferase: aroA (BSY15_3152).
7) 5-O-(1-Carboxyvinyl)-3-phosphoshikimate <=> Chorismate. 5-O-(1-Carboxyvinyl)-3-phosphoshikimate <=> Chorismate + Orthophosphate (R01714, EC 4.2.3.5). Catalysed by chorismate synthase: aroC (BSY15_2868).

## UDP-MurNAc biosynthesis, Fru-6P => UDP-MurNAc (module M00995, complete in this genome)
1) D-Fructose 6-phosphate <=> D-Glucosamine 6-phosphate. L-Glutamine + D-Fructose 6-phosphate <=> L-Glutamate + D-Glucosamine 6-phosphate (R00768, EC 2.6.1.16). Catalysed by glutamine---fructose-6-phosphate transaminase (isomerizing): glmS (BSY15_819).
2) D-Glucosamine 6-phosphate <=> alpha-D-Glucosamine 1-phosphate. alpha-D-Glucosamine 1-phosphate <=> D-Glucosamine 6-phosphate (R02060, EC 5.4.2.10). Catalysed by phosphoglucosamine mutase: glmM (BSY15_2908).
3) alpha-D-Glucosamine 1-phosphate <=> N-Acetyl-alpha-D-glucosamine 1-phosphate. Acetyl-CoA + alpha-D-Glucosamine 1-phosphate <=> CoA + N-Acetyl-alpha-D-glucosamine 1-phosphate (R05332, EC 2.3.1.157). Catalysed by bifunctional UDP-N-acetylglucosamine pyrophosphorylase / glucosamine-1-phosphate N-acetyltransferase: glmU (BSY15_823).
4) N-Acetyl-alpha-D-glucosamine 1-phosphate <=> UDP-N-acetyl-alpha-D-glucosamine. UTP + N-Acetyl-alpha-D-glucosamine 1-phosphate <=> Diphosphate + UDP-N-acetyl-alpha-D-glucosamine (R00416, EC 2.7.7.23). Catalysed by bifunctional UDP-N-acetylglucosamine pyrophosphorylase / glucosamine-1-phosphate N-acetyltransferase: glmU.
5) UDP-N-acetyl-alpha-D-glucosamine <=> UDP-N-acetyl-3-(1-carboxyvinyl)-D-glucosamine. Phosphoenolpyruvate + UDP-N-acetyl-alpha-D-glucosamine <=> UDP-N-acetyl-3-(1-carboxyvinyl)-D-glucosamine + Orthophosphate (R00660, EC 2.5.1.7). Catalysed by UDP-N-acetylglucosamine 1-carboxyvinyltransferase: murA (BSY15_742).
6) UDP-N-acetyl-3-(1-carboxyvinyl)-D-glucosamine <=> UDP-N-acetylmuramate. UDP-N-acetylmuramate + NAD+ <=> UDP-N-acetyl-3-(1-carboxyvinyl)-D-glucosamine + NADH + H+ (R03191, EC 1.3.1.98). Catalysed by UDP-N-acetylmuramate dehydrogenase: murB (BSY15_3930). Alternatively: UDP-N-acetylmuramate + NADP+ <=> UDP-N-acetyl-3-(1-carboxyvinyl)-D-glucosamine + NADPH + H+ (R03192, EC 1.3.1.98). Catalysed by UDP-N-acetylmuramate dehydrogenase: murB.

## Tryptophan biosynthesis, chorismate => tryptophan (module M00023, complete in this genome)
1) Chorismate <=> Anthranilate. Chorismate + Ammonia <=> Anthranilate + Pyruvate + H2O (R00985, EC 4.1.3.27). Catalysed by anthranilate synthase component I: trpE (BSY15_1074); anthranilate synthase component II: BSY15_1072. Alternatively: Chorismate + L-Glutamine <=> Anthranilate + Pyruvate + L-Glutamate (R00986, EC 4.1.3.27). Catalysed by anthranilate synthase component I: trpE; anthranilate synthase component II: BSY15_1072.
2) Anthranilate <=> N-(5-Phospho-D-ribosyl)anthranilate. N-(5-Phospho-D-ribosyl)anthranilate + Diphosphate <=> Anthranilate + 5-Phospho-alpha-D-ribose 1-diphosphate (R01073, EC 2.4.2.18). Catalysed by anthranilate phosphoribosyltransferase: trpD (BSY15_1070).
3) N-(5-Phospho-D-ribosyl)anthranilate <=> 1-(2-Carboxyphenylamino)-1-deoxy-D-ribulose 5-phosphate (R03509, EC 5.3.1.24). Catalysed by phosphoribosylanthranilate isomerase: BSY15_2629.
4) 1-(2-Carboxyphenylamino)-1-deoxy-D-ribulose 5-phosphate <=> Indoleglycerol phosphate. 1-(2-Carboxyphenylamino)-1-deoxy-D-ribulose 5-phosphate <=> Indoleglycerol phosphate + CO2 + H2O (R03508, EC 4.1.1.48). Catalysed by indole-3-glycerol phosphate synthase: BSY15_1068.
5) Indoleglycerol phosphate <=> L-Tryptophan. L-Serine + Indoleglycerol phosphate <=> L-Tryptophan + D-Glyceraldehyde 3-phosphate + H2O (R02722, EC 4.2.1.20). Catalysed by tryptophan synthase alpha chain: trpA (BSY15_2627); tryptophan synthase beta chain: trpB (BSY15_2628).

## Ornithine biosynthesis, glutamate => ornithine (module M00028, complete in this genome)
1) L-Glutamate <=> N-Acetyl-L-glutamate. Acetyl-CoA + L-Glutamate <=> CoA + N-Acetyl-L-glutamate (R00259, EC 2.3.1.1). Catalysed by glutamate N-acetyltransferase / amino-acid N-acetyltransferase: argJ (BSY15_698); amino-acid N-acetyltransferase: argA (BSY15_3122); N-acetylglutamate synthase: BSY15_3083.
2) N-Acetyl-L-glutamate <=> N-Acetyl-L-glutamate 5-phosphate. ATP + N-Acetyl-L-glutamate <=> ADP + N-Acetyl-L-glutamate 5-phosphate (R02649, EC 2.7.2.8). Catalysed by acetylglutamate kinase: argB (BSY15_2066).
3) N-Acetyl-L-glutamate 5-phosphate <=> N-Acetyl-L-glutamate 5-semialdehyde. N-Acetyl-L-glutamate 5-semialdehyde + Orthophosphate + NADP+ <=> N-Acetyl-L-glutamate 5-phosphate + NADPH + H+ (R03443, EC 1.2.1.38). Catalysed by N-acetyl-gamma-glutamyl-phosphate reductase: argC (BSY15_1281).
4) N-Acetyl-L-glutamate 5-semialdehyde <=> N-Acetylornithine. N-Acetylornithine + 2-Oxoglutarate <=> N-Acetyl-L-glutamate 5-semialdehyde + L-Glutamate (R02283, EC 2.6.1.11). Catalysed by acetylornithine/N-succinyldiaminopimelate aminotransferase: argD.
5) N-Acetylornithine <=> L-Ornithine. N-Acetylornithine + H2O <=> Acetate + L-Ornithine (R00669, EC 3.5.1.16). Catalysed by acetylornithine deacetylase: argE (BSY15_1877). Alternatively: N-Acetylornithine + L-Glutamate <=> L-Ornithine + N-Acetyl-L-glutamate (R02282, EC 2.3.1.35). Catalysed by glutamate N-acetyltransferase / amino-acid N-acetyltransferase: argJ.

## Glyoxylate cycle (module M00012, complete in this genome)
1) Acetyl-CoA + Oxaloacetate <=> Citrate. Reaction R00351 (gltA), as in step 1 of module M00009.
2) Citrate <=> cis-Aconitate. Reaction R01325 (acnA, acnB), as in step 2 of module M00009.
3) cis-Aconitate <=> Isocitrate. Reaction R01900 (acnA, acnB), as in step 2 of module M00009.
4) Isocitrate <=> Glyoxylate. Isocitrate <=> Succinate + Glyoxylate (R00479, EC 4.1.3.1). Catalysed by isocitrate/methylisocitrate lyase: aceA (BSY15_3958).
5) Acetyl-CoA + Glyoxylate <=> (S)-Malate. (S)-Malate + CoA <=> Acetyl-CoA + H2O + Glyoxylate (R00472, EC 2.3.3.9). Catalysed by malate synthase: glcB (BSY15_1125).
6) (S)-Malate <=> Oxaloacetate. Reaction R00342 (BSY15_252), as in step 10 of module M00009.

## Threonine biosynthesis, aspartate => homoserine => threonine (module M00018, complete in this genome)
1) L-Aspartate <=> 4-Phospho-L-aspartate. Reaction R00480 (BSY15_3633), as in step 1 of module M00016.
